AGORA2 Acinetobacter haemolyticus TG19599: Methionine and cysteine metabolism
Organism: Acinetobacter haemolyticus TG19599
24 reactions and 30 genes.

- 5 Methyltetrahydropteroyltri L glutamate + S-Adenosyl-L-homocysteine + H+ ⇌ S-Adenosyl-L-methionine + Tetrahydropteroyltri L glutamate in the cytosol. Methyltransferase (EC 2.1.1.-), encoded by DS737_RS15290 or B793_RS0103460. MetaNetX MNXR29256.
- 3 S-Adenosyl-L-methionine ⇌ 3 5-Methylthioadenosine + 4 H+ + Nicotianamine in the cytosol. S-adenosyl-L-methionine:S-adenosyl-L-methionine 3-amino-3-carboxypropyltransferase, encoded by B793_RS0104490.
- S-Adenosyl-L-homocysteine + H2O ⇌ Adenosine + L-homocysteine in the cytosol. Adenosylhomocysteinase (EC 3.3.1.1), encoded by (ahcY or B793_RS0100085) or WP_005084747.1. MetaNetX MNXR578.
- O-Acetyl-L-homoserine + Reduced thioredoxin + thiosulfate(2-) ⇌ Acetate + H+ + L-homocysteine + Sulfite + Oxidized thioredoxin in the cytosol. O-Acetyl-L-homoserine acetate-lyase (EC 2.5.1.49), encoded by B793_RS0115805 or B793_RS0101155. MetaNetX MNXR93985.
- O-Acetyl-L-serine + Reduced thioredoxin + thiosulfate(2-) ⇌ Acetate + L-cysteine + H+ + Sulfite + Oxidized thioredoxin in the cytosol. cysteine synthase (Thiosulfate) (EC 2.5.1.47), encoded by B793_RS0104490. MetaNetX MNXR82091.
- L-cysteine + H2O → Hydrogen sulfide + Ammonium + Pyruvate in the cytosol. Cysteine Desulfhydrase (EC 4.4.1.1), encoded by WP_005086842.1 or B793_RS0100200. MetaNetX MNXR82085.
- O-Acetyl-L-homoserine + Hydrogen sulfide → Acetate + H+ + L-homocysteine in the cytosol. O-acetylhomoserine (thiol)-lyase (EC 2.5.1.49), encoded by B793_RS0101155 or B793_RS0115805. MetaNetX MNXR30666.
- 5-Methyltetrahydrofolate + L-homocysteine ⇌ H+ + L-methionine + 5,6,7,8-Tetrahydrofolate in the cytosol. 5-MethyltetrahydrofolateL-homocysteine S-methyltransferase (EC 2.1.1.13), encoded by B793_RS0110365. MetaNetX MNXR3495.
- ATP + H2O + L-methionine → S-Adenosyl-L-methionine + phosphate + Diphosphate in the cytosol. Methionine Adenosyltransferase (EC 2.5.1.6), encoded by B793_RS0116010. Rhea 21083; KEGG R00177; MetaNetX MNXR101407.
- L-Methionine Sulfoxide + Reduced thioredoxin ⇌ H2O + L-methionine + Oxidized thioredoxin in the cytosol. L-methionine-S-oxide reductase, reversible (EC 1.8.4.13, 1.8.4.14), encoded by B793_RS0109630. MetaNetX MNXR83306.
- 5 Methyltetrahydropteroyltri L glutamate + L-homocysteine → L-methionine + Tetrahydropteroyltri L glutamate in the cytosol. 5 methyltetrahydropteroyltriglutamate homocysteine S methyltransferase (EC 2.1.1.14), encoded by DS737_RS15290 or B793_RS0103460. MetaNetX MNXR7613.
- O-Acetyl-L-serine + Hydrogen sulfide → Acetate + L-cysteine + H+ in the cytosol. cysteine synthase (EC 2.5.1.47), encoded by B793_RS0104490 or (cysM or B793_RS0100680). MetaNetX MNXR30965.
- Hydrogen sulfide + O-Succinyl-L-homoserine → H+ + L-homocysteine + Succinate in the cytosol. O-succinylhomoserine lyase (H2S), irreversible (EC 4.2.99.9), encoded by B793_RS0101155 or B793_RS0115805 or WP_005080799.1. MetaNetX MNXR32404.
- 3-Sulfolactate ⇌ H+ + Pyruvate + Sulfite in the cytosol. 3-sulfolactate bisulfite-lyase, encoded by B793_RS0116350 or gloA.
- 3-mercaptopyruvate + Sulfite → Pyruvate + thiosulfate(2-) in the cytosol. 3-Mercaptopyruvate:Cyanide Sulfurtransferase (EC 2.8.1.2), encoded by B793_RS0102280. Rhea 21743; KEGG R03105.
- S-Adenosyl-L-homocysteine + H2O ⇌ Adenine + S-Ribosyl-L-homocysteine in the cytosol. S-adenosylhomocysteine nucleosidase reversible (EC 3.2.2.9), encoded by (B793_RS0114880 or B793_RS0107835) and (B793_RS0107835 or B793_RS0114880). MetaNetX MNXR579.
- L-cystathionine + H2O → L-homocysteine + Ammonium + Pyruvate in the cytosol. cystathionine b-lyase (EC 4.4.1.8), encoded by B793_RS0100200 or WP_005086842.1. MetaNetX MNXR93712.
- Acetyl-CoA + L-homoserine ⇌ O-Acetyl-L-homoserine + CoA in the cytosol. homoserine O-trans-acetylase (EC 2.3.1.31), encoded by (metX or B793_RS0100990) or B793_RS0107220. MetaNetX MNXR3046.
- L-homoserine + Succinyl-CoA → CoA + O-Succinyl-L-homoserine in the cytosol. homoserine O-succinyltransferase (EC 2.3.1.46), encoded by WP_005085294.1. MetaNetX MNXR3051.
- hydrogen cyanide + 3-mercaptopyruvate → H+ + Pyruvate + thiocyanate in the cytosol. 3-Mercaptopyruvate Sulfurtransferase (EC 2.8.1.2), encoded by B793_RS0102280. KEGG R03106; MetaNetX MNXR101422.
- Phosphoadenosine phosphosulfate + Reduced thioredoxin → 2 H+ + adenosine 3,5-bismonophosphate(4-) + Sulfite + Oxidized thioredoxin in the cytosol. RE3009C, encoded by B793_RS0101935 and B793_RS0101935. MetaNetX MNXR83571.
- Acetyl-CoA + L-serine → O-Acetyl-L-serine + CoA in the cytosol. Serine acetyltransferase (EC 2.3.1.30), encoded by B793_RS0102670 or cysE. MetaNetX MNXR4808.
- 2-keto-4-methylthiobutyrate + L-glutamate → 2-Oxoglutarate + L-methionine in the cytosol. 2-keto-4-methylthiobutyrate transamination (EC 2.6.1.5, 2.6.1.57), encoded by B793_RS0113405. KEGG R07396; MetaNetX MNXR95923.
- L-serine → Ammonium + Pyruvate in the cytosol. L-Serine Ammonia-Lyase Ec:4.3.1.17, encoded by B793_RS0110130 and B793_RS0110130. MetaNetX MNXR84190.

Genes: DS737_RS15290, B793_RS0103460, ahcY, B793_RS0100085, WP_005084747.1, B793_RS0114880, B793_RS0107835, B793_RS0101155, B793_RS0115805, B793_RS0104490, WP_005086842.1, B793_RS0100200, cysM, B793_RS0100680, B793_RS0102280, metX, B793_RS0100990, B793_RS0107220, WP_005085294.1, B793_RS0116010, B793_RS0109630, B793_RS0110365, B793_RS0101935, B793_RS0102670, cysE, WP_005080799.1, B793_RS0116350, gloA, B793_RS0113405, B793_RS0110130